Starch and sucrose metabolism in Yarrowia lipolytica
Subsystem of v4.1.2 (Halion1/dFBA-Y.lipo), a genome-scale metabolic model of Yarrowia lipolytica. It holds 19 reactions and 26 genes.

1. alpha,alpha-trehalase, EC 3.2.1.28
   H2O + trehalose => 2 D-glucose  (vacuole)
   Genes: YALI0E07744g
   Note: Reaction included due to orthology with S. cerevisiae gene, added by getModelFromHomology

2. exo-1,3-beta-glucan glucohydrase, EC 3.2.1.58, 3.2.1.6
   (1-3)-beta-D-glucan + H2O => D-glucose  (extracellular)
   Genes: YALI0B03564g or YALI0B17996g or YALI0F05390g
   Evidence: PMID 8458852
   Note: Reaction included due to orthology and bidirectional BLAST with S. cerevisiae gene, added by getModelFromHomology

3. glucan 1,4-alpha-glucosidase, vacuole, EC 3.2.1.3
   glycogen + H2O => D-glucose  (vacuole)
   Genes: YALI0E05203g
   Evidence: PMID 11486014
   Note: Reaction included due to orthology with S. cerevisiae gene, added by getModelFromHomology

4. hexokinase (D-fructose:ATP), EC 2.7.1.1
   ATP + D-fructose => ADP + D-fructose 6-phosphate + H+  (cytoplasm)
   Genes: YALI0B22308g
   Note: Reaction included due to bidirectional BLAST with S. cerevisiae gene, added by getModelFromHomology

5. glucose-6-phosphate isomerase, EC 5.3.1.9
   D-glucose 6-phosphate <=> D-fructose 6-phosphate  (cytoplasm)
   Genes: YALI0F07711g
   Evidence: PMID 8435847
   Note: Reaction included due to orthology and bidirectional BLAST with S. cerevisiae gene, added by getModelFromHomology

6. hexokinase (D-mannose:ATP), EC 2.7.1.1
   ATP + D-mannose => ADP + D-mannose 6-phosphate + H+  (cytoplasm)
   Genes: YALI0B22308g
   Note: Reaction included due to bidirectional BLAST with S. cerevisiae gene, added by getModelFromHomology

7. phosphopentomutase, EC 5.4.2.2, 5.4.2.7
   alpha-D-ribose 1-phosphate <=> ribose-5-phosphate  (cytoplasm)
   Genes: YALI0E02090g or YALI0E02244g
   Note: Reaction included due to orthology and bidirectional BLAST with S. cerevisiae gene, added by getModelFromHomology

8. sucrose hydrolyzing enxyme, EC 3.2.1.26
   H2O + sucrose => D-fructose + D-glucose  (extracellular)
   Genes: YALI0E26719g
   Note: Reaction included due to orthology and bidirectional BLAST with S. cerevisiae gene, added by getModelFromHomology

9. cellobiose glucohydrolase, EC 3.2.1.21
   H2O + cellobiose => 2 D-glucose  (cytoplasm)
   Genes: YALI0F01672g or YALI0D18381g or YALI0B14289g
   Note: Reaction included from KEGG

10. hexokinase (D-glucose:ATP), EC 2.7.1.1, 2.7.1.2
   ATP + D-glucose => ADP + D-glucose 6-phosphate + H+  (cytoplasm)
   Genes: YALI0B22308g or YALI0E15488g
   Evidence: PMID 6394965
   Note: Reaction included due to bidirectional BLAST with S. cerevisiae gene, added by getModelFromHomology

11. alpha,alpha-trehalose-phosphate synthase (UDP-forming), EC 2.4.1.15, 3.1.3.12
   D-glucose 6-phosphate + UDP-D-glucose => alpha,alpha-trehalose 6-phosphate + H+ + UDP  (cytoplasm)
   Genes: YALI0E14685g and YALI0D14476g and YALI0E31086g
   Evidence: PMID 21623372
   Note: Reaction included due to orthology and bidirectional BLAST with S. cerevisiae gene, added by getModelFromHomology, manual curated grRules

12. trehalose-phosphatase, EC 2.4.1.15, 3.1.3.12
   alpha,alpha-trehalose 6-phosphate + H2O => phosphate + trehalose  (cytoplasm)
   Genes: YALI0E14685g and YALI0D14476g and YALI0E31086g
   Evidence: PMID 21623372
   Note: Reaction included due to orthology and bidirectional BLAST with S. cerevisiae gene, added by getModelFromHomology, manual curated grRules

13. alpha,alpha-trehalase, EC 3.2.1.28
   H2O + trehalose => 2 D-glucose  (cytoplasm)
   Genes: YALI0D15598g
   Evidence: PMID 8764988
   Note: Reaction included due to orthology and bidirectional BLAST with S. cerevisiae gene, added by getModelFromHomology

14. phosphoglucomutase, EC 5.4.2.2
   D-glucose 6-phosphate <=> D-glucose 1-phosphate  (cytoplasm)
   Genes: YALI0E02090g
   Evidence: PMID 18042468, 8119301
   Note: Reaction included due to orthology and bidirectional BLAST with S. cerevisiae gene, added by getModelFromHomology

15. UTP-glucose-1-phosphate uridylyltransferase, EC 2.7.7.9
   D-glucose 1-phosphate + H+ + UTP <=> diphosphate + UDP-D-glucose  (cytoplasm)
   Genes: YALI0A02310g
   Evidence: PMID 7588797
   Note: Reaction included due to orthology and bidirectional BLAST with S. cerevisiae gene, added by getModelFromHomology

16. 1,3-beta-glucan synthase, EC 2.4.1.34
   UDP-D-glucose [cytoplasm] => (1-3)-beta-D-glucan [cell envelope] + H+ [cytoplasm] + UDP [cytoplasm]
   Genes: YALI0C01411g or YALI0E21021g
   Evidence: PMID 7649185

17. glycogen (starch) synthase, EC 2.4.1.11, 2.4.1.186
   H2O + UDP-D-glucose => glycogen + H+ + UDP  (cytoplasm)
   Genes: (YALI0C21065g and YALI0F18502g) or (YALI0F08723g and YALI0F18502g)
   Evidence: PMID 8900126
   Note: Reaction included due to orthology and bidirectional BLAST with S. cerevisiae gene, added by getModelFromHomology, manual curated grRules

18. glucan 1,4-alpha-glucosidase, EC 2.4.1.25, 3.2.1.33
   glycogen + H2O => D-glucose  (cytoplasm)
   Genes: YALI0A19074g
   Evidence: PMID 11094287
   Note: Reaction included due to orthology and bidirectional BLAST with S. cerevisiae gene, added by getModelFromHomology

19. glycogen phosphorylase, EC 2.4.1.1
   glycogen + phosphate => D-glucose 1-phosphate  (cytoplasm)
   Genes: YALI0F04169g
   Note: Reaction included due to orthology and bidirectional BLAST with S. cerevisiae gene, added by getModelFromHomology

Genes: YALI0C01411g, YALI0E21021g, YALI0E07744g, YALI0D15598g, YALI0E14685g, YALI0D14476g, YALI0E31086g, YALI0B03564g, YALI0B17996g, YALI0F05390g, YALI0A19074g, YALI0E05203g, YALI0F07711g, YALI0C21065g, YALI0F18502g, YALI0F08723g, YALI0F04169g, YALI0B22308g, YALI0E15488g, YALI0E02090g, YALI0E02244g, YALI0E26719g, YALI0A02310g, YALI0F01672g, YALI0D18381g, YALI0B14289g